A KEGG organism pathway
Organism: Flavobacterium panici (Prokaryotes > Bacteria > Bacteroidota > Flavobacterium) (part 5 of 7)
The steps and any description are KEGG's general ones. This genome's genes are matched to them by orthology.

## Further reactions
* beta-D-Glucuronoside <=> D-Glucuronate. H2O + beta-D-Glucuronoside <=> D-Glucuronate + Alcohol (R01478, EC 3.2.1.31). Catalysed by beta-glucuronidase: NLJ00_11250, NLJ00_20700.
* D-Xylulose <=> D-Xylulose 5-phosphate. ATP + D-Xylulose <=> ADP + D-Xylulose 5-phosphate (R01639, EC 2.7.1.17). Catalysed by xylulokinase: NLJ00_10920.
* (GlcA)2 (GlcNAc)1 (S)1 <=> (GlcA)1 (GlcNAc)1 (S)1. G13040 + H2O <=> G09660 + D-Glucuronate (R07818, EC 3.2.1.31). Catalysed by beta-glucuronidase: NLJ00_11250, NLJ00_20700.
* Phenylacetic acid <=> Phenylacetyl-CoA. ATP + Phenylacetic acid + CoA <=> AMP + Diphosphate + Phenylacetyl-CoA (R02539, EC 6.2.1.30). Catalysed by phenylacetate-CoA ligase: NLJ00_05780.
* Phenylacetyl-CoA <=> 2-(1,2-Epoxy-1,2-dihydrophenyl)acetyl-CoA. Phenylacetyl-CoA + Oxygen + NADPH + H+ <=> 2-(1,2-Epoxy-1,2-dihydrophenyl)acetyl-CoA + H2O + NADP+ (R09838, EC 1.14.13.149). Catalysed by ring-1,2-phenylacetyl-CoA epoxidase subunit PaaE: NLJ00_05620.
* (3S)-3-Hydroxyadipyl-CoA <=> 3-Oxoadipyl-CoA. (3S)-3-Hydroxyadipyl-CoA + NAD+ <=> 3-Oxoadipyl-CoA + NADH + H+ (R06941, EC 1.1.1.157). Catalysed by 3-hydroxybutyryl-CoA dehydrogenase: NLJ00_15695.
* 3-Oxoadipyl-CoA <=> Succinyl-CoA. Succinyl-CoA + Acetyl-CoA <=> CoA + 3-Oxoadipyl-CoA (R00829, EC 2.3.1.16). Catalysed by acetyl-CoA acyltransferase: NLJ00_23335.
* 3,4-Dihydroxy-L-phenylalanine <=> 4,5-seco-Dopa. 3,4-Dihydroxy-L-phenylalanine + Oxygen <=> 4,5-seco-Dopa (R08836, EC 1.13.11.-). Catalysed by 4,5-DOPA dioxygenase extradiol: ygiD (NLJ00_21705).
* Coproporphyrin III <=> Fe-coproporphyrin III. Fe-coproporphyrin III + 2 H+ <=> Coproporphyrin III + Fe2+ (R11329, EC 4.99.1.9). Catalysed by protoporphyrin/coproporphyrin ferrochelatase: hemH.
* Glycine <=> Iminoglycine. Glycine + Oxygen <=> Iminoglycine + Hydrogen peroxide (R07463, EC 1.4.3.19). Catalysed by glycine oxidase: NLJ00_09815.
* L-Leucine <=> 4-Methyl-2-oxopentanoate. L-Leucine + 2-Oxoglutarate <=> 4-Methyl-2-oxopentanoate + L-Glutamate (R01090, EC 2.6.1.42). Catalysed by branched-chain amino acid aminotransferase: NLJ00_00755, NLJ00_23410.
* 4-Methyl-2-oxopentanoate + Thiamin diphosphate <=> 3-Methyl-1-hydroxybutyl-ThPP + CO2 (R07601, EC 1.2.4.4). Catalysed by 2-oxoisovalerate dehydrogenase E1 component: NLJ00_18565.
* 3-Methyl-1-hydroxybutyl-ThPP + Enzyme N6-(lipoyl)lysine <=> [Dihydrolipoyllysine-residue (2-methylpropanoyl)transferase] S-(3-methylbutanoyl)dihydrolipoyllysine + Thiamin diphosphate (R07602, EC 1.2.4.4). Catalysed by 2-oxoisovalerate dehydrogenase E1 component: NLJ00_18565.
* 3-Methylcrotonyl-CoA <=> 3-Methylglutaconyl-CoA. ATP + 3-Methylcrotonyl-CoA + HCO3- <=> ADP + Orthophosphate + 3-Methylglutaconyl-CoA (R04138, EC 6.4.1.4). Catalysed by 3-methylcrotonyl-CoA carboxylase beta subunit: NLJ00_13605.
* (S)-3-Hydroxy-3-methylglutaryl-CoA <=> Acetoacetate. (S)-3-Hydroxy-3-methylglutaryl-CoA <=> Acetyl-CoA + Acetoacetate (R01360, EC 4.1.3.4). Catalysed by hydroxymethylglutaryl-CoA lyase: NLJ00_11965.
* D-Glyceraldehyde 3-phosphate + Pyruvate <=> 1-Deoxy-D-xylulose 5-phosphate. Pyruvate + D-Glyceraldehyde 3-phosphate <=> 1-Deoxy-D-xylulose 5-phosphate + CO2 (R05636, EC 2.2.1.7). Catalysed by 1-deoxy-D-xylulose-5-phosphate synthase: NLJ00_08060.
* (6Z,9Z,12Z,15Z,18Z,21Z)-Tetracosahexaenoyl-CoA => (2E,6Z,9Z,12Z,15Z,18Z,21Z)-Tetracosaheptaenoyl-CoA. (6Z,9Z,12Z,15Z,18Z,21Z)-Tetracosahexaenoyl-CoA + Oxygen <=> (2E,6Z,9Z,12Z,15Z,18Z,21Z)-Tetracosaheptaenoyl-CoA + Hydrogen peroxide (R07934, EC 1.3.3.6). Catalysed by acyl-CoA oxidase: NLJ00_15965.
* (6Z,9Z,12Z,15Z,18Z)-Tetracosapentaenoyl-CoA => (2E,6Z,9Z,12Z,15Z,18Z)-Tetracosahexaenoyl-CoA. (6Z,9Z,12Z,15Z,18Z)-Tetracosapentaenoyl-CoA + Oxygen <=> (2E,6Z,9Z,12Z,15Z,18Z)-Tetracosahexaenoyl-CoA + Hydrogen peroxide (R07950, EC 1.3.3.6). Catalysed by acyl-CoA oxidase: NLJ00_15965.
* Anthraniloyl-CoA <=> 2-Methylquinolin-4-ol. Anthraniloyl-CoA + 2 Malonyl-CoA <=> 2-Methylquinolin-4-ol + 3 CO2 + 3 CoA (R12049, EC 2.3.1.-). Catalysed by acyl carrier protein: NLJ00_05850, NLJ00_05920, NLJ00_06150.
* Indoleglycerol phosphate <=> Indole. Indoleglycerol phosphate <=> Indole + D-Glyceraldehyde 3-phosphate (R02340, EC 4.2.1.20). Catalysed by tryptophan synthase alpha chain: trpA; tryptophan synthase beta chain: trpB.
* Nitrite <=> Nitric oxide. Nitric oxide + H2O + Ferricytochrome c <=> Nitrite + Ferrocytochrome c + H+ (R00783, EC 1.7.2.1). Catalysed by nitrite reductase (NO-forming): nirK (NLJ00_12985).
* Nitrite <=> Nitric oxide. Nitric oxide + H2O + Oxidized azurin <=> Nitrite + Reduced azurin + H+ (R00785, EC 1.7.2.1). Catalysed by nitrite reductase (NO-forming): nirK.
* Acetate <=> Acetyl-CoA. ATP + Acetate + CoA <=> AMP + Diphosphate + Acetyl-CoA (R00235, EC 6.2.1.1). Catalysed by acetyl-CoA synthetase: acs (NLJ00_18405).
* L-Gulonate <=> L-Gulono-1,4-lactone. L-Gulono-1,4-lactone + H2O <=> L-Gulonate (R02933, EC 3.1.1.17). Catalysed by gluconolactonase: NLJ00_21150.
* 5,10-Methylenetetrahydrofolate <=> 5-Methyltetrahydrofolate. 5-Methyltetrahydrofolate + NAD+ <=> 5,10-Methylenetetrahydrofolate + NADH + H+ (R07168, EC 1.5.1.54). Catalysed by methylenetetrahydrofolate reductase (NADH): metF (NLJ00_08000).
* 2-Oxo-3-hydroxy-4-phosphobutanoate <=> O-Phospho-4-hydroxy-L-threonine. O-Phospho-4-hydroxy-L-threonine + 2-Oxoglutarate <=> 2-Oxo-3-hydroxy-4-phosphobutanoate + L-Glutamate (R05085, EC 2.6.1.52). Catalysed by phosphoserine aminotransferase: serC.
* 3-Amino-2-oxopropyl phosphate <=> Pyridoxine phosphate. 3-Amino-2-oxopropyl phosphate + 1-Deoxy-D-xylulose 5-phosphate <=> Pyridoxine phosphate + Orthophosphate + 2 H2O (R05838, EC 2.6.99.2). Catalysed by pyridoxine 5-phosphate synthase: NLJ00_08945.
* Pyridoxine phosphate <=> Pyridoxal phosphate. Pyridoxine phosphate + Oxygen <=> Hydrogen peroxide + Pyridoxal phosphate (R00278, EC 1.4.3.5). Catalysed by pyridoxamine 5'-phosphate oxidase: pdxH (NLJ00_21865).
* D-Glyceraldehyde 3-phosphate <=> 3-Phospho-D-glycerate. D-Glyceraldehyde 3-phosphate + NADP+ + H2O <=> 3-Phospho-D-glycerate + NADPH + H+ (R01058, EC 1.2.1.9). Catalysed by glyceraldehyde-3-phosphate dehydrogenase (NADP+): NLJ00_16635, NLJ00_23955.
* O-Phospho-L-serine <=> N-[(2S)-2-Amino-2-carboxyethyl]-L-glutamate. O-Phospho-L-serine + L-Glutamate <=> N-[(2S)-2-Amino-2-carboxyethyl]-L-glutamate + Orthophosphate (R11705, EC 2.5.1.140). Catalysed by N-(2-amino-2-carboxyethyl)-L-glutamate synthase: sbnA (NLJ00_11300).
* Thiamin monophosphate <=> Thiamine. Thiamin monophosphate + H2O <=> Thiamine + Orthophosphate (R02135, EC 3.1.3.1, 3.1.3.100). Catalysed by alkaline phosphatase: NLJ00_19590; ribosome biogenesis GTPase / thiamine phosphate phosphatase: rsgA (NLJ00_02960).
* Thiamine <=> Thiamin diphosphate. ATP + Thiamine <=> AMP + Thiamin diphosphate (R00619, EC 2.7.6.2). Catalysed by thiamine pyrophosphokinase: NLJ00_11780.
* 2-trans,6-trans-Farnesal <=> Farnesoic acid. 2-trans,6-trans-Farnesal + NAD+ + H2O <=> Farnesoic acid + NADH + H+ (R08146, EC 1.2.1.3). Catalysed by aldehyde dehydrogenase (NAD+): NLJ00_23115.
* L-Threonine <=> 2-Oxobutanoate. L-Threonine <=> 2-Oxobutanoate + Ammonia (R00996, EC 4.3.1.19). Catalysed by threonine dehydratase: ilvA (NLJ00_10360).
* (Gal)1 (GlcNAc)2 (S)1 <=> (Gal)1 (GlcNAc)1 (S)1. G13074 + H2O <=> G01391 + N-Acetyl-D-glucosamine (R07809, EC 3.2.1.52). Catalysed by hexosaminidase: NLJ00_03735, NLJ00_11075, NLJ00_21955.
* (Gal)1 (GlcNAc)2 (S)2 <=> (Gal)1 (GlcNAc)1 (S)1. G13073 + H2O <=> G01391 + N-Acetyl-D-glucosamine 6-sulfate (R07810, EC 3.2.1.52). Catalysed by hexosaminidase: NLJ00_03735, NLJ00_11075, NLJ00_21955.
* S-Adenosyl-L-homocysteine <=> S-Ribosyl-L-homocysteine. S-Adenosyl-L-homocysteine + H2O <=> S-Ribosyl-L-homocysteine + Adenine (R00194, EC 3.2.2.9). Catalysed by adenosylhomocysteine nucleosidase: NLJ00_01160.
* 7,8-Dihydroneopterin 3'-triphosphate <=> 6-Pyruvoyltetrahydropterin. 7,8-Dihydroneopterin 3'-triphosphate <=> 6-Pyruvoyltetrahydropterin + Triphosphate (R04286, EC 4.2.3.12). Catalysed by 6-pyruvoyltetrahydropterin/6-carboxytetrahydropterin synthase: NLJ00_01670, NLJ00_03395.
* N-Acetyl-D-mannosamine 6-phosphate <=> N-Acetylneuraminate 9-phosphate. N-Acetylneuraminate 9-phosphate + Orthophosphate <=> N-Acetyl-D-mannosamine 6-phosphate + Phosphoenolpyruvate + H2O (R04435, EC 2.5.1.56). Catalysed by N-acetylneuraminate synthase: neuB.
* Ammonia <=> L-Glutamine. ATP + L-Glutamate + Ammonia <=> ADP + Orthophosphate + L-Glutamine (R00253, EC 6.3.1.2). Catalysed by glutamine synthetase: NLJ00_12620, NLJ00_12625.
* (2R)-3-Sulfolactate <=> 3-Sulfopyruvate. (2R)-3-Sulfolactate + NAD+ <=> 3-Sulfopyruvate + NADH + H+ (R07136, EC 1.1.1.37). Catalysed by malate dehydrogenase: mdh.
* N-Acetylornithine <=> L-Ornithine. N-Acetylornithine + H2O <=> Acetate + L-Ornithine (R00669, EC 3.5.1.16). Catalysed by acetylornithine deacetylase: NLJ00_15815.
* L-Arginine <=> L-Ornithine + Urea. L-Arginine + H2O <=> L-Ornithine + Urea (R00551, EC 3.5.3.1). Catalysed by arginase: NLJ00_22945.
* Propanoyl-CoA <=> Propenoyl-CoA. Propanoyl-CoA + Oxygen <=> Propenoyl-CoA + Hydrogen peroxide (R12356, EC 1.3.3.6). Catalysed by acyl-CoA oxidase: NLJ00_15965.
* L-Ribulose 5-phosphate <=> D-Xylulose 5-phosphate (R05850, EC 5.1.3.4). Catalysed by L-ribulose-5-phosphate 4-epimerase: NLJ00_06045.
* 4'-Dephosphorylated 1-PEtN-KDO-lipid A <=> H. pylori KDO-lipid A. 4'-Dephosphorylated 1-PEtN-KDO-lipid A + H2O <=> H. pylori KDO-lipid A + (R)-3-(Tetradecanoyloxy)hexadecanoic acid (R12204, EC 3.1.1.-). Catalysed by lipid A 3-O-deacylase: NLJ00_03470.
* GTP <=> (8S)-3',8-Cyclo-7,8-dihydroguanosine 5'-triphosphate. GTP + S-Adenosyl-L-methionine + Reduced acceptor <=> (8S)-3',8-Cyclo-7,8-dihydroguanosine 5'-triphosphate + 5'-Deoxyadenosine + L-Methionine + Acceptor (R09394, EC 4.1.99.22). Catalysed by GTP 3',8-cyclase: moaA (NLJ00_22620).
* Precursor Z <=> Molybdopterin. Precursor Z + 2 Thiocarboxy-[sulfur-carrier protein] <=> Molybdopterin + 2 Sulfur-carrier protein (R09395, EC 2.8.1.12). Catalysed by molybdopterin synthase catalytic subunit: NLJ00_22630.
* Adenylated molybdopterin <=> Molybdoenzyme molybdenum cofactor. Adenylated molybdopterin + Molybdate <=> Molybdoenzyme molybdenum cofactor + AMP + H2O (R09735, EC 2.10.1.1). Catalysed by molybdopterin molybdotransferase: NLJ00_22660.
* L-Serine <=> Pyruvate. L-Serine <=> Pyruvate + Ammonia (R00220, EC 4.3.1.17, 4.3.1.19). Catalysed by L-serine dehydratase: NLJ00_23095; threonine dehydratase: ilvA.
* 3-Aminopropanal <=> beta-Alanine. 3-Aminopropanal + NAD+ + H2O <=> beta-Alanine + NADH + H+ (R00904, EC 1.2.1.3). Catalysed by aldehyde dehydrogenase (NAD+): NLJ00_23115.
* 8-Amino-7-(carboxyamino)nonanoate <=> Dethiobiotin. 8-Amino-7-(carboxyamino)nonanoate + ATP <=> Dethiobiotin + ADP + Orthophosphate (R12934, EC 6.3.3.3). Catalysed by dethiobiotin synthetase: bioD.
* UDP-2-acetamido-2-deoxy-alpha-D-ribo-hex-3-uluronate <=> UDP-2-acetamido-3-amino-2,3-dideoxy-alpha-D-glucuronate. UDP-2-acetamido-2-deoxy-alpha-D-ribo-hex-3-uluronate + L-Glutamate <=> UDP-2-acetamido-3-amino-2,3-dideoxy-alpha-D-glucuronate + 2-Oxoglutarate (R10141, EC 2.6.1.98). Catalysed by UDP-2-acetamido-2-deoxy-ribo-hexuluronate aminotransferase: NLJ00_09130.
* 1D-myo-Inositol 3-phosphate <=> myo-Inositol. 1D-myo-Inositol 3-phosphate + H2O <=> myo-Inositol + Orthophosphate (R01187, EC 3.1.3.25). Catalysed by myo-inositol-1(or 4)-monophosphatase: NLJ00_21455.
* N4-Acetylaminobutanal <=> 4-Acetamidobutanoate. N4-Acetylaminobutanal + NAD+ + H2O <=> 4-Acetamidobutanoate + NADH + H+ (R05050, EC 1.2.1.3). Catalysed by aldehyde dehydrogenase (NAD+): NLJ00_23115.
* (S)-Malate <=> Pyruvate + CO2. (S)-Malate + NADP+ <=> Pyruvate + CO2 + NADPH + H+ (R00216, EC 1.1.1.40). Catalysed by malate dehydrogenase (oxaloacetate-decarboxylating)(NADP+): NLJ00_08730.
* 1-Acyl-sn-glycerol 3-phosphate <=> Phosphatidate. Phosphatidate + CoA <=> 1-Acyl-sn-glycerol 3-phosphate + Acyl-CoA (R02241, EC 2.3.1.51). Catalysed by 1-acyl-sn-glycerol-3-phosphate acyltransferase: NLJ00_05180, NLJ00_05340.
* 2,5-Dioxopentanoate <=> 2-Oxoglutarate. 2,5-Dioxopentanoate + NADP+ + H2O <=> 2-Oxoglutarate + NADPH + H+ (R00264, EC 1.2.1.3). Catalysed by aldehyde dehydrogenase (NAD+): NLJ00_23115.
* GMP <=> Guanosine. GMP + H2O <=> Guanosine + Orthophosphate (R01227, EC 3.1.3.5). Catalysed by 5'-nucleotidase: NLJ00_15575; 5'/3'-nucleotidase: surE.
* Canthaxanthin <=> Phoenicoxanthin. Canthaxanthin + 2 Reduced ferredoxin + H+ + Oxygen <=> Phoenicoxanthin + 2 Oxidized ferredoxin + H2O (R07568, EC 1.14.15.24). Catalysed by beta-carotene 3-hydroxylase: NLJ00_00360.
* Phoenicoxanthin <=> Astaxanthin. Phoenicoxanthin + 2 Reduced ferredoxin + H+ + Oxygen <=> Astaxanthin + 2 Oxidized ferredoxin + H2O (R07572, EC 1.14.15.24). Catalysed by beta-carotene 3-hydroxylase: NLJ00_00360.
* 1,6-Anhydro-N-acetyl-beta-muramate <=> N-Acetylmuramic acid 6-phosphate. ATP + 1,6-Anhydro-N-acetyl-beta-muramate + H2O <=> ADP + N-Acetylmuramic acid 6-phosphate (R12755, EC 2.7.1.170). Catalysed by anhydro-N-acetylmuramic acid kinase: NLJ00_11495.
* Prephenate <=> 3-(4-Hydroxyphenyl)pyruvate. Prephenate + NAD+ <=> 3-(4-Hydroxyphenyl)pyruvate + CO2 + NADH + H+ (R01728, EC 1.3.1.12). Catalysed by prephenate dehydrogenase: NLJ00_02975.
* alpha-D-Glucose 6-phosphate <=> D-Glucose 1-phosphate. D-Glucose 1-phosphate <=> alpha-D-Glucose 6-phosphate (R00959, EC 5.4.2.2). Catalysed by phosphoglucomutase: NLJ00_00615.
* Pectin <=> Pectate. Pectin + n H2O <=> n Methanol + Pectate (R02362, EC 3.1.1.11). Catalysed by pectinesterase: NLJ00_20285, pelA (NLJ00_20900).
* L-Arogenate <=> L-Phenylalanine. L-Arogenate <=> L-Phenylalanine + H2O + CO2 (R00691, EC 4.2.1.51). Catalysed by prephenate dehydratase: NLJ00_02985.
* L-Glutamate 5-semialdehyde <=> L-Glutamate. L-Glutamate 5-semialdehyde + NADP+ + H2O <=> L-Glutamate + NADPH + H+ (R13148, EC 1.2.1.88). Catalysed by 1-pyrroline-5-carboxylate dehydrogenase: pruA (NLJ00_09260).
* D-Glucose 1-phosphate <=> D-Glucose 6-phosphate (R08639, EC 5.4.2.2). Catalysed by phosphoglucomutase: NLJ00_00615.
* UDP-N-acetyl-alpha-D-glucosamine <=> UDP-N-acetyl-D-mannosamine (R00420, EC 5.1.3.14). Catalysed by UDP-N-acetylglucosamine 2-epimerase (non-hydrolysing): wecB (NLJ00_01970).
* Hexadecanoic acid <=> Palmitoyl-CoA. ATP + Hexadecanoic acid + CoA <=> AMP + Palmitoyl-CoA + Diphosphate (R01280, EC 6.2.1.3). Catalysed by long-chain-fatty-acid---CoA ligase: NLJ00_23190.
* Ubiquinone + NADH + H+ => Ubiquinol + NAD+. Ubiquinone + NADH + H+ + 4 H+ <=> Ubiquinol + NAD+ + 4 H+ (R11945, EC 7.1.1.2). Catalysed by NADH-quinone oxidoreductase subunit A: NLJ00_06610; NADH-quinone oxidoreductase subunit B: NLJ00_06605; NADH-quinone oxidoreductase subunit C: NLJ00_06600; NADH-quinone oxidoreductase subunit D: NLJ00_06595; NADH-quinone oxidoreductase subunit E: NLJ00_06590; NADH-quinone oxidoreductase subunit F: nuoF (NLJ00_06585); NADH-quinone oxidoreductase subunit G: NLJ00_06580; NADH-quinone oxidoreductase subunit H: nuoH (NLJ00_06575); NADH-quinone oxidoreductase subunit I: NLJ00_06570; NADH-quinone oxidoreductase subunit J: NLJ00_06565; NADH-quinone oxidoreductase subunit K: nuoK (NLJ00_06560); NADH-quinone oxidoreductase subunit L: nuoL (NLJ00_06555); NADH-quinone oxidoreductase subunit M: NLJ00_06550; NADH-quinone oxidoreductase subunit N: NLJ00_06545.
* D-Ribose 5-phosphate <=> 5-Phospho-alpha-D-ribose 1-diphosphate. ATP + D-Ribose 5-phosphate <=> AMP + 5-Phospho-alpha-D-ribose 1-diphosphate (R01049, EC 2.7.6.1). Catalysed by ribose-phosphate pyrophosphokinase: prs (NLJ00_04160), NLJ00_06080.
* 2-Oxoadipate <=> Glutaryl-CoA. 2-Oxoadipate + CoA + NAD+ <=> Glutaryl-CoA + CO2 + NADH + H+ (R01933, EC 1.2.1.-). Catalysed by dihydrolipoyl dehydrogenase: lpdA; 2-oxoglutarate dehydrogenase E2 component (dihydrolipoamide succinyltransferase): odhB, NLJ00_24605.
* Cadaverine <=> N-Hydroxycadaverine. Cadaverine + FADH2 + Oxygen <=> N-Hydroxycadaverine + FAD + H2O (R13598, EC 1.14.13.-). Catalysed by putrescine/cadaverine/1,3-diaminopropane N-hydroxylase: NLJ00_19460.
* Malonyl-[acyl-carrier protein] + Hexadecanoyl-[acp] <=> 3-Oxostearoyl-[acp]. Hexadecanoyl-[acp] + Malonyl-[acyl-carrier protein] <=> 3-Oxostearoyl-[acp] + Acyl-carrier protein + CO2 (R07762, EC 2.3.1.179, 2.3.1.41). Catalysed by 3-oxoacyl-[acyl-carrier-protein] synthase I: NLJ00_05845, NLJ00_05865, NLJ00_05925; 3-oxoacyl-[acyl-carrier-protein] synthase II: fabF.
* 3-Oxostearoyl-[acp] <=> (3R)-3-Hydroxyoctadecanoyl-[acyl-carrier protein]. 3-Oxostearoyl-[acp] + NADPH + H+ <=> (3R)-3-Hydroxyoctadecanoyl-[acyl-carrier protein] + NADP+ (R07763, EC 1.1.1.100). Catalysed by 3-oxoacyl-[acyl-carrier protein] reductase: NLJ00_00960, NLJ00_00970, NLJ00_02660, fabG, NLJ00_17500, NLJ00_17765, NLJ00_23990.
* (3R)-3-Hydroxyoctadecanoyl-[acyl-carrier protein] <=> (2E)-Octadecenoyl-[acp]. (3R)-3-Hydroxyoctadecanoyl-[acyl-carrier protein] <=> (2E)-Octadecenoyl-[acp] + H2O (R07764, EC 2.3.1.-, 4.2.1.-). Catalysed by 3-hydroxyacyl-[acyl-carrier-protein] dehydratase: NLJ00_05810.
* (2E)-Octadecenoyl-[acp] <=> Octadecanoyl-[acyl-carrier protein]. (2E)-Octadecenoyl-[acp] + NADH + H+ <=> Octadecanoyl-[acyl-carrier protein] + NAD+ (R07765, EC 1.3.1.9). Catalysed by enoyl-[acyl-carrier protein] reductase II: NLJ00_12840.
* Links beta-Carotene and Zeaxanthin. beta-Carotene + 4 Reduced ferredoxin + 2 H+ + 2 Oxygen <=> Zeaxanthin + 4 Oxidized ferredoxin + 2 H2O (R09747, EC 1.14.15.24). Catalysed by beta-carotene 3-hydroxylase: NLJ00_00360.
* Acyl-carrier protein <=> Pantetheine 4'-phosphate. Acyl-carrier protein + H2O <=> Pantetheine 4'-phosphate + Apo-[acyl-carrier protein] (R01623, EC 3.1.4.14). Catalysed by acyl carrier protein phosphodiesterase: NLJ00_21650.
* Hexadecanoyl-[acp] <=> Hexadecenoyl-[acyl-carrier protein]. Hexadecanoyl-[acp] + 2 Reduced ferredoxin + Oxygen + 2 H+ <=> Hexadecenoyl-[acyl-carrier protein] + 2 Oxidized ferredoxin + 2 H2O (R08161, EC 1.14.19.2). Catalysed by acyl-[acyl-carrier protein] desaturase: NLJ00_05175.
* Acetoacetyl-CoA <=> Acetoacetate. Succinyl-CoA + Acetoacetate <=> Succinate + Acetoacetyl-CoA (R00410, EC 2.8.3.5). Catalysed by 3-oxoacid CoA-transferase subunit A: NLJ00_04930; 3-oxoacid CoA-transferase subunit B: NLJ00_04925.
* Acetoacetyl-CoA <=> (S)-3-Hydroxybutanoyl-CoA. (S)-3-Hydroxybutanoyl-CoA + NADP+ <=> Acetoacetyl-CoA + NADPH + H+ (R01976, EC 1.1.1.157). Catalysed by 3-hydroxybutyryl-CoA dehydrogenase: NLJ00_15695.
* Crotonoyl-CoA <=> Butanoyl-CoA. Butanoyl-CoA + NAD+ <=> Crotonoyl-CoA + NADH + H+ (R01171, EC 1.3.1.44). Catalysed by enoyl-[acyl-carrier protein] reductase / trans-2-enoyl-CoA reductase (NAD+): NLJ00_15620.
* Propanoyl-CoA <=> Propanoyl phosphate. Propanoyl-CoA + Orthophosphate <=> Propanoyl phosphate + CoA (R00921, EC 2.3.1.8). Catalysed by phosphate acetyltransferase: pta.
* Propanoyl-CoA <=> 2-Methylacetoacetyl-CoA. Propanoyl-CoA + Acetyl-CoA <=> CoA + 2-Methylacetoacetyl-CoA (R00927, EC 2.3.1.16). Catalysed by acetyl-CoA acyltransferase: NLJ00_23335.
* 2,5-Dichloro-4-oxohex-2-enedioate <=> 2,5-Dichloro-carboxymethylenebut-2-en-4-olide. 2,5-Dichloro-carboxymethylenebut-2-en-4-olide + H2O <=> 2,5-Dichloro-4-oxohex-2-enedioate (R06835, EC 3.1.1.45). Catalysed by carboxymethylenebutenolidase: NLJ00_20485.
* L-Glutamate <=> L-Glutamine. L-Glutamine + H2O <=> L-Glutamate + Ammonia (R00256, EC 6.3.5.5). Catalysed by carbamoyl-phosphate synthase large subunit: carB; carbamoyl-phosphate synthase small subunit: carA.
* 2-Oxoglutaramate <=> 2-Oxoglutarate. 2-Oxoglutaramate + H2O <=> 2-Oxoglutarate + Ammonia (R00269, EC 3.5.1.3). Catalysed by omega-amidase: NLJ00_03685.
* L-Glutamate <=> D-Glutamate (R00260, EC 5.1.1.3). Catalysed by glutamate racemase: murI (NLJ00_08905).
* 2-Oxoglutarate <=> L-Glutamate. 2 L-Glutamate + NADP+ <=> L-Glutamine + 2-Oxoglutarate + NADPH + H+ (R00114, EC 1.4.1.13). Catalysed by glutamate synthase (NADPH) large chain: gltB; glutamate synthase (NADPH) small chain: NLJ00_11710.
* L-Glutamate <=> (S)-1-Pyrroline-5-carboxylate. (S)-1-Pyrroline-5-carboxylate + NAD+ + 2 H2O <=> L-Glutamate + NADH + H+ (R00707, EC 1.2.1.88). Catalysed by 1-pyrroline-5-carboxylate dehydrogenase: pruA.
* 2-Oxoglutarate <=> L-Glutamate. L-Glutamate + NAD+ + H2O <=> 2-Oxoglutarate + Ammonia + NADH + H+ (R00243, EC 1.4.1.3). Catalysed by glutamate dehydrogenase (NAD(P)+): NLJ00_21320.
* (4R)-4-Hydroxy-2-oxoglutarate <=> L-erythro-4-Hydroxyglutamate. L-erythro-4-Hydroxyglutamate + 2-Oxoglutarate <=> (4R)-4-Hydroxy-2-oxoglutarate + L-Glutamate (R05052, EC 2.6.1.1). Catalysed by aspartate aminotransferase: NLJ00_09240, NLJ00_12215.
* L-erythro-4-Hydroxyglutamate <=> L-1-Pyrroline-3-hydroxy-5-carboxylate. L-1-Pyrroline-3-hydroxy-5-carboxylate + NAD+ + 2 H2O <=> L-erythro-4-Hydroxyglutamate + NADH + H+ (R04444, EC 1.2.1.88). Catalysed by 1-pyrroline-5-carboxylate dehydrogenase: pruA.
* L-erythro-4-Hydroxyglutamate <=> L-1-Pyrroline-3-hydroxy-5-carboxylate. L-1-Pyrroline-3-hydroxy-5-carboxylate + NADP+ + 2 H2O <=> L-erythro-4-Hydroxyglutamate + NADPH + H+ (R04445, EC 1.2.1.88). Catalysed by 1-pyrroline-5-carboxylate dehydrogenase: pruA.
* L-erythro-4-Hydroxyglutamate <=> L-4-Hydroxyglutamate semialdehyde. L-erythro-4-Hydroxyglutamate + NADH + H+ <=> L-4-Hydroxyglutamate semialdehyde + NAD+ + H2O (R05051, EC 1.2.1.88). Catalysed by 1-pyrroline-5-carboxylate dehydrogenase: pruA.
* Glycine <=> L-2-Amino-3-oxobutanoic acid. Acetyl-CoA + Glycine <=> CoA + L-2-Amino-3-oxobutanoic acid (R00371, EC 2.3.1.29). Catalysed by glycine C-acetyltransferase: kbl (NLJ00_03850), NLJ00_12990.
* Glycine <=> L-Threonine. L-Threonine <=> Glycine + Acetaldehyde (R00751, EC 4.1.2.48). Catalysed by threonine aldolase: NLJ00_13655.
* L-Aspartate <=> D-Aspartate (R00491, EC 5.1.1.13). Catalysed by aspartate racemase: NLJ00_13340.
* Acetate <=> Acetyl adenylate. ATP + Acetate <=> Diphosphate + Acetyl adenylate (R00316, EC 6.2.1.1). Catalysed by acetyl-CoA synthetase: acs.
* Acetyl adenylate <=> Acetyl-CoA. Acetyl adenylate + CoA <=> AMP + Acetyl-CoA (R00236, EC 6.2.1.1). Catalysed by acetyl-CoA synthetase: acs.
* Acetaldehyde <=> Acetate. Acetaldehyde + NAD+ + H2O <=> Acetate + NADH + H+ (R00710, EC 1.2.1.3). Catalysed by aldehyde dehydrogenase (NAD+): NLJ00_23115.
* alpha-D-Ribose 1,2-cyclic phosphate 5-phosphate <=> D-Ribose 1,5-bisphosphate. alpha-D-Ribose 1,2-cyclic phosphate 5-phosphate + H2O <=> D-Ribose 1,5-bisphosphate (R10205, EC 3.1.4.55). Catalysed by phosphoribosyl 1,2-cyclic phosphate phosphodiesterase: NLJ00_13105.
* Pyruvate <=> Acetyl-CoA. Pyruvate + CoA + NAD+ <=> Acetyl-CoA + CO2 + NADH + H+ (R00209, EC 1.2.1.104). Catalysed by pyruvate dehydrogenase E1 component subunit alpha: pdhA (NLJ00_08195); pyruvate dehydrogenase E1 component subunit beta: NLJ00_07805; dihydrolipoyl dehydrogenase: lpdA; pyruvate dehydrogenase E2 component (dihydrolipoyllysine-residue acetyltransferase): NLJ00_08190.
* Pyruvate <=> (R)-Lactate. (R)-Lactate + NAD+ <=> Pyruvate + NADH + H+ (R00704, EC 1.1.1.28). Catalysed by D-lactate dehydrogenase: NLJ00_10410.
* Pyruvate <=> L-Cysteine. L-Cysteine + H2O <=> Hydrogen sulfide + Pyruvate + Ammonia (R00782, EC 4.4.1.13). Catalysed by cysteine-S-conjugate beta-lyase: NLJ00_03920.
* L-Cystine <=> Thiocysteine. L-Cystine + H2O <=> Pyruvate + Ammonia + Thiocysteine (R02408, EC 4.4.1.13). Catalysed by cysteine-S-conjugate beta-lyase: NLJ00_03920.
* L-Cysteate <=> 3-Sulfopyruvate. L-Cysteate + 2-Oxoglutarate <=> 3-Sulfopyruvate + L-Glutamate (R02433, EC 2.6.1.1). Catalysed by aspartate aminotransferase: NLJ00_09240, NLJ00_12215.
* D-Alanine <=> D-Alanyl-D-alanine. ATP + 2 D-Alanine <=> ADP + Orthophosphate + D-Alanyl-D-alanine (R01150, EC 6.3.2.4). Catalysed by D-alanine-D-alanine ligase: NLJ00_14015.
* Pyruvate <=> Mercaptopyruvate. Mercaptopyruvate + Thioredoxin <=> Hydrogen sulfide + Pyruvate + Thioredoxin disulfide (R03105, EC 2.8.1.2). Catalysed by thiosulfate/3-mercaptopyruvate sulfurtransferase: NLJ00_14035.
* 3-Sulfinylpyruvate <=> 3-Sulfino-L-alanine. 3-Sulfino-L-alanine + 2-Oxoglutarate <=> 3-Sulfinylpyruvate + L-Glutamate (R02619, EC 2.6.1.1). Catalysed by aspartate aminotransferase: NLJ00_09240, NLJ00_12215.
* L-Cysteine + [Enzyme]-cysteine <=> [Enzyme]-S-sulfanylcysteine. [Enzyme]-cysteine + L-Cysteine <=> [Enzyme]-S-sulfanylcysteine + L-Alanine (R07460, EC 2.8.1.7). Catalysed by cysteine desulfurase: NLJ00_13410, NLJ00_20725.
* Mercaptopyruvate <=> L-Cysteine. L-Cysteine + 2-Oxoglutarate <=> Mercaptopyruvate + Glutamate (R00896, EC 2.6.1.1). Catalysed by aspartate aminotransferase: NLJ00_09240, NLJ00_12215.
* Methylglyoxal <=> Hydroxyacetone. Methylglyoxal + NADPH + H+ <=> Hydroxyacetone + NADP+ (R02528, EC 1.1.1.-). Catalysed by NADP-dependent alcohol dehydrogenase: NLJ00_04190.
* Phosphoenolpyruvate <=> Pyruvate. Nucleoside triphosphate + Pyruvate <=> NDP + Phosphoenolpyruvate (R02320, EC 2.7.1.40). Catalysed by pyruvate kinase: pyk.
* 2-Oxoglutarate <=> Succinyl-CoA. 2-Oxoglutarate + CoA + NAD+ <=> Succinyl-CoA + CO2 + NADH + H+ (R08549, EC 1.2.1.105). Catalysed by 2-oxoglutarate dehydrogenase E1 component: NLJ00_06660; dihydrolipoyl dehydrogenase: lpdA; 2-oxoglutarate dehydrogenase E2 component (dihydrolipoamide succinyltransferase): odhB, NLJ00_24605.
* (S)-Methylmalonate semialdehyde <=> Methylmalonate. (S)-Methylmalonate semialdehyde + NAD+ + H2O <=> Methylmalonate + NADH + H+ (R03869, EC 1.2.1.3). Catalysed by aldehyde dehydrogenase (NAD+): NLJ00_23115.
* (9Z,12Z,15Z)-Octadecatrienoic acid <=> Phosphatidylcholine. Phosphatidylcholine + H2O <=> 1-Acyl-sn-glycero-3-phosphocholine + (9Z,12Z,15Z)-Octadecatrienoic acid (R07859, EC 3.1.1.4). Catalysed by phospholipase A1/A2: NLJ00_22215.
* (9Z,12Z,15Z)-Octadecatrienoic acid <=> Phosphatidylcholine. Phosphatidylcholine + H2O <=> 2-Acyl-sn-glycero-3-phosphocholine + (9Z,12Z,15Z)-Octadecatrienoic acid (R07860, EC 3.1.1.32). Catalysed by phospholipase A1/A2: NLJ00_22215.
* Phenylpyruvate <=> 2-Hydroxyphenylacetate. Phenylpyruvate + Oxygen <=> 2-Hydroxyphenylacetate + CO2 (R01372, EC 1.13.11.27). Catalysed by 4-hydroxyphenylpyruvate dioxygenase: hppD.
* L-Phenylalanine <=> L-Tyrosine. Tetrahydrobiopterin + L-Phenylalanine + Oxygen <=> Dihydrobiopterin + L-Tyrosine + H2O (R01795, EC 1.14.16.1). Catalysed by phenylalanine-4-hydroxylase: NLJ00_10325.
* Mandelonitrile <=> Prunasin. Prunasin + H2O <=> Mandelonitrile + D-Glucose (R02558, EC 3.2.1.21). Catalysed by beta-glucosidase: NLJ00_04235, NLJ00_08280, NLJ00_11090, NLJ00_14525, NLJ00_14570, bglX (NLJ00_15330), NLJ00_15980, NLJ00_17070, NLJ00_21495, bglX (NLJ00_21515), bglX (NLJ00_24460); beta-glucosidase: NLJ00_23895.
* Prunasin <=> Amygdalin. Prunasin + D-Glucose <=> Amygdalin + H2O (R02985, EC 3.2.1.21). Catalysed by beta-glucosidase: NLJ00_04235, NLJ00_08280, NLJ00_11090, NLJ00_14525, NLJ00_14570, bglX, NLJ00_15980, NLJ00_17070, NLJ00_21495; beta-glucosidase: NLJ00_23895.
* Isoquercitrin <=> Rutin. Rutin + H2O <=> Isoquercitrin + beta-L-Rhamnose (R13063, EC 3.2.1.40). Catalysed by alpha-L-rhamnosidase: NLJ00_17060, NLJ00_20210, NLJ00_20230.
* Quercetin <=> Isoquercitrin. Isoquercitrin + H2O <=> Quercetin + beta-D-Glucose (R13065, EC 3.2.1.21). Catalysed by beta-glucosidase: NLJ00_04235, NLJ00_08280, NLJ00_11090, NLJ00_14525, NLJ00_14570, bglX, NLJ00_15980, NLJ00_17070, NLJ00_21495; beta-glucosidase: NLJ00_23895.
* Itaconate <=> Itaconyl-CoA. ATP + Itaconate + CoA <=> ADP + Orthophosphate + Itaconyl-CoA (R02404, EC 6.2.1.5). Catalysed by succinyl-CoA synthetase alpha subunit: sucD; succinyl-CoA synthetase beta subunit: sucC.
* Glycerone phosphate <=> Methylglyoxal. Glycerone phosphate <=> Methylglyoxal + Orthophosphate (R01016, EC 4.2.3.3). Catalysed by methylglyoxal synthase: NLJ00_22120.
* D-Ribulose 5-phosphate <=> D-Ribulose. ATP + D-Ribulose <=> ADP + D-Ribulose 5-phosphate (R01526, EC 2.7.1.16). Catalysed by L-ribulokinase: NLJ00_06040.
* GTP <=> Guanosine 3'-diphosphate 5'-triphosphate. ATP + GTP <=> AMP + Guanosine 3'-diphosphate 5'-triphosphate (R00429, EC 2.7.6.5). Catalysed by GTP diphosphokinase / guanosine-3',5'-bis(diphosphate) 3'-diphosphatase: NLJ00_12030.
* Guanosine 3'-diphosphate 5'-triphosphate <=> Guanosine 3',5'-bis(diphosphate). Guanosine 3'-diphosphate 5'-triphosphate + H2O <=> Guanosine 3',5'-bis(diphosphate) + Orthophosphate (R03409, EC 3.6.1.11, 3.6.1.40). Catalysed by exopolyphosphatase / guanosine-5'-triphosphate,3'-diphosphate pyrophosphatase: NLJ00_21825.
* Guanosine 3',5'-bis(diphosphate) <=> GDP. Guanosine 3',5'-bis(diphosphate) + H2O <=> GDP + Diphosphate (R00336, EC 3.1.7.2). Catalysed by GTP diphosphokinase / guanosine-3',5'-bis(diphosphate) 3'-diphosphatase: NLJ00_12030.
* GDP <=> GTP. GTP + Pyruvate <=> GDP + Phosphoenolpyruvate (R00430, EC 2.7.1.40). Catalysed by pyruvate kinase: pyk.
* GTP <=> 3',5'-Cyclic GMP. GTP <=> 3',5'-Cyclic GMP + Diphosphate (R00434, EC 4.6.1.1). Catalysed by adenylate cyclase: NLJ00_18835.
* Guanine <=> GMP. GMP + Diphosphate <=> Guanine + 5-Phospho-alpha-D-ribose 1-diphosphate (R01229, EC 2.4.2.8). Catalysed by hypoxanthine phosphoribosyltransferase: hpt (NLJ00_02355).
* Xanthine <=> Xanthosine 5'-phosphate. Xanthosine 5'-phosphate + Diphosphate <=> Xanthine + 5-Phospho-alpha-D-ribose 1-diphosphate (R02142, EC 2.4.2.8). Catalysed by hypoxanthine phosphoribosyltransferase: hpt.
* Xanthosine 5'-phosphate <=> Xanthosine. Xanthosine 5'-phosphate + H2O <=> Xanthosine + Orthophosphate (R02719, EC 3.1.3.5). Catalysed by 5'-nucleotidase: NLJ00_15575; 5'/3'-nucleotidase: surE.

Name of this pathway: Metabolic pathways - Flavobacterium panici
KEGG pathway fpb01100
